Tryptophan metabolism in an organism or community that the file does not name
Subsystem of S36_minglc_871_04-11-2021 (andreas-wagner-uzh/community-assembly-2022), a genome-scale metabolic model of an organism or community that the file does not name. It holds 6 reactions.
The model file names no subsystems; reactions are grouped by the subsystem or pathway that their identifiers have in BiGG, VMH, KEGG or MetaCyc, so a group may be only a fragment of its pathway.

1. rxn02989 (R04293)
   H2O + quln <=> 2-Amino-3-carboxymuconate semialdehyde  (cytosol)

2. L-tryptophan:oxygen 2,3-oxidoreductase (decyclizing) (R00678)
   O2 + L-Tryptophan => N-Formylkynurenine  (cytosol)

3. Formylkynurenine hydrolase (R03936)
   H2O + N-Formylkynurenine => L-Alanine + Formylanthranilate  (cytosol)

4. N-Formylanthranilate amidohydrolase (R00988)
   H2O + Formylanthranilate => for + anth  (cytosol)

5. Anthranilate,tetrahydrobiopterin:oxygen oxidoreductase (R01816)
   O2 + anth + Tetrahydrobiopterin => H2O + Dihydrobiopterin + 3-Hydroxyanthranilate  (cytosol)

6. 3-Hydroxyanthranilate:oxygen 3,4-oxidoreductase (decyclizing) (R02665)
   O2 + 3-Hydroxyanthranilate => 2-Amino-3-carboxymuconate semialdehyde  (cytosol)